Glyoxylate and dicarboxylate metabolism in Streptococcus agalactiae GB00887
Subsystem of AGORA2 Streptococcus agalactiae GB00887, a genome-scale metabolic model of Streptococcus agalactiae GB00887, version 2.01. It holds 6 reactions and 7 genes.

1. 3-Ethylmalate glyoxylate-lyase (CoA-butanoylating) (EMGL)
   3-Ethylmalate + Coenzyme A + proton ⇌ Butanoyl-CoA + glyoxylate + Water  (cytosol)
   Genes: WP_000586353.1

2. Glyoxylate Oxidase (GLXO1)
   glyoxylate + Water + Nicotinamide adenine dinucleotide → 2 proton + Nicotinamide adenine dinucleotide - reduced + oxalate(2-)  (cytosol)
   Genes: WP_000323650.1

3. Glycolate dehydrogenase (NAD) (GLYCLTDx), EC 1.1.1.26
   glyoxylate + proton + Nicotinamide adenine dinucleotide - reduced → glycolate + Nicotinamide adenine dinucleotide  (cytosol)
   Genes: (SAG0345_RS119060 and SAG0345_RS119060) or SAG0345_RS119060

4. Glycolate Dehydrogenase (NADP) (GLYCLTDy), EC 1.1.1.79
   glyoxylate + proton + Nicotinamide adenine dinucleotide phosphate - reduced → glycolate + Nicotinamide adenine dinucleotide phosphate  (cytosol)
   Genes: SAG0345_RS119060 and SAG0345_RS119060

5. Glycoaldehyde:CO2 ligase (GCALDL), EC 4.1.1.40
   Carbon dioxide + glycolaldehyde → proton + 3-hydroxypyruvate  (cytosol)
   Genes: SAG0345_RS115525 or WP_000660664.1

6. hydroxypyruvate isomerase (HPYRI), EC 5.3.1.22
   3-hydroxypyruvate ⇌ 2-Hydroxy-3-oxopropanoate  (cytosol)
   Genes: WP_000686152.1 or lacA [WP_000152527.1]